Ascorbate and aldarate metabolism in Lacticaseibacillus paracasei COM0101
Subsystem of Lactobacillus paracasei COM0101 (Tjmoutinho/Lactobacillus), a genome-scale metabolic model of Lacticaseibacillus paracasei COM0101. It holds 3 reactions and 5 genes.
The model file names no subsystems; reactions are grouped by the subsystem or pathway that their identifiers have in BiGG, VMH, KEGG or MetaCyc, so a group may be only a fragment of its pathway.

1. galactarate hydro-lyase (5-dehydro-4-deoxy-D-glucarate-forming) (rxn03887_c), EC 4.2.1.42
   D-Mucic acid → H2O + 5-Dehydro-4-deoxy-D-glucarate  (cytosol)
   Genes: 1226299_._3_._peg_._2198 or 1226299_._3_._peg_._2409 or 1226299_._3_._peg_._291

2. L-ascorbate 6-phosphate lactonase (rxn07492_c), EC 3.1.1.-
   H2O + L-Ascorbate 6-phosphate → 3-keto-L-gulonate-6-phosphate  (cytosol)
   Genes: 1226299_._3_._peg_._825

3. rxn07493 (rxn07493_c), EC 2.7.7.-, 2.7.7.69
   Phosphate + H+ + GDP-L-galactose ⇌ GDP + L-Galactose 1-phosphate  (cytosol)
   Genes: 1226299_._3_._peg_._2953